AGORA2 Streptococcus mutans TCI 92: Fatty acid synthesis
Organism: Streptococcus mutans TCI 92
108 reactions and 6 genes.

reaction | equation | compartment | EC | gene rule | PMID
10-methyl-undecanoyl-ACPmalonyl-[acyl-carrier-protein] C-acyltransferase (decarboxylating) | 10-methyl-undecanoyl-ACP + proton + Malonyl-[acyl-carrier protein] → 12-methyl-3-oxo-tridecanoyl-ACP + acyl carrier protein + Carbon dioxide | cytosol | 2.3.1.41 | K5K_RS0107900 and K5K_RS0107875 | -
12-methyl-3-oxo-tridecanoyl-ACPNADP+ oxidoreductase | 12-methyl-3-oxo-tridecanoyl-ACP + proton + Nicotinamide adenine dinucleotide phosphate - reduced ⇌ 12-methyl-3-hydroxy-tridecanoyl-ACP + Nicotinamide adenine dinucleotide phosphate | cytosol | 1.1.1.100 | K5K_RS0107880 | -
12-methyl-tridecanoyl-ACPmalonyl-[acyl-carrier-protein] C-acyltransferase (decarboxylating) | 12-methyl-tridecanoyl-ACP + proton + Malonyl-[acyl-carrier protein] → 14-methyl-3-oxo-pentadecanoyl-ACP + acyl carrier protein + Carbon dioxide | cytosol | 2.3.1.41 | K5K_RS0107875 and K5K_RS0107900 | -
14-methyl-3-oxo-pentadecanoyl-ACPNADP+ oxidoreductase | 14-methyl-3-oxo-pentadecanoyl-ACP + proton + Nicotinamide adenine dinucleotide phosphate - reduced ⇌ 14-methyl-3-hydroxy-pentadecanoyl-ACP + Nicotinamide adenine dinucleotide phosphate | cytosol | 1.1.1.100 | K5K_RS0107880 | -
2-methylpropionyl-ACPmalonyl-[acyl-carrier-protein] C-acyltransferase (decarboxylating) | 2-methylpropionyl-ACP,isobutyryl-ACP + proton + Malonyl-[acyl-carrier protein] → 4-methyl-3-oxo-pentanoyl-ACP + acyl carrier protein + Carbon dioxide | cytosol | 2.3.1.41 | K5K_RS0107900 and K5K_RS0107875 | -
4-methyl-3-oxo-pentanoyl-ACPNADP+ oxidoreductase | 4-methyl-3-oxo-pentanoyl-ACP + proton + Nicotinamide adenine dinucleotide phosphate - reduced ⇌ 4-methyl-3-hydroxy-pentanoyl-ACP + Nicotinamide adenine dinucleotide phosphate | cytosol | 1.1.1.100 | K5K_RS0107880 | -
3-methylbutanoyl-ACPmalonyl-[acyl-carrier-protein] C-acyltransferase (decarboxylating) | 3-methylbutanoyl-ACP,isovaleryl-ACP + proton + Malonyl-[acyl-carrier protein] → 5-methyl-3-oxo-hexanoyl-ACP + acyl carrier protein + Carbon dioxide | cytosol | 2.3.1.41 | K5K_RS0107875 and K5K_RS0107900 | -
5-methyl-3-oxo-hexanoyl-ACPNADP+ oxidoreductase | 5-methyl-3-oxo-hexanoyl-ACP + proton + Nicotinamide adenine dinucleotide phosphate - reduced ⇌ 5-methyl-3-hydroxy-hexanoyl-ACP + Nicotinamide adenine dinucleotide phosphate | cytosol | 1.1.1.100 | K5K_RS0107880 | -
5-methyl-3-hydroxy-hexanoyl-ACP hydro-lyase | 5-methyl-3-hydroxy-hexanoyl-ACP → 5-methyl-trans-hex-2-enoyl-ACP + Water | cytosol | 4.2.1.59 | - | -
5-methyl-trans-hex-2-enoyl-ACPNAD+ oxidoreductase (A-specific) | 5-methyl-trans-hex-2-enoyl-ACP + proton + Nicotinamide adenine dinucleotide - reduced → 5-methyl-hexanoyl-ACP + Nicotinamide adenine dinucleotide | cytosol | 1.3.1.9 | - | -
5-methyl-hexanoyl-ACPmalonyl-[acyl-carrier-protein] C-acyltransferase (decarboxylating) | 5-methyl-hexanoyl-ACP + proton + Malonyl-[acyl-carrier protein] → 7-methyl-3-oxo-octanoyl-ACP + acyl carrier protein + Carbon dioxide | cytosol | 2.3.1.41 | K5K_RS0107900 and K5K_RS0107875 | -
7-methyl-3-oxo-octanoyl-ACPNADP+ oxidoreductase | 7-methyl-3-oxo-octanoyl-ACP + proton + Nicotinamide adenine dinucleotide phosphate - reduced ⇌ 7-methyl-3-hydroxy-octanoyl-ACP + Nicotinamide adenine dinucleotide phosphate | cytosol | 1.1.1.100 | K5K_RS0107880 | -
7-methyl-3-hydroxy-octanoyl-ACP hydro-lyase | 7-methyl-3-hydroxy-octanoyl-ACP → 7-methyl-trans-oct-2-enoyl-ACP + Water | cytosol | 4.2.1.59 | - | -
7-methyl-trans-oct-2-enoyl-ACPNAD+ oxidoreductase (A-specific) | 7-methyl-trans-oct-2-enoyl-ACP + proton + Nicotinamide adenine dinucleotide - reduced → 7-methyl-octanoyl-ACP + Nicotinamide adenine dinucleotide | cytosol | 1.3.1.9 | - | -
7-methyl-octanoyl-ACPmalonyl-[acyl-carrier-protein] C-acyltransferase (decarboxylating) | 7-methyl-octanoyl-ACP + proton + Malonyl-[acyl-carrier protein] → 9-methyl-3-oxo-decanoyl-ACP + acyl carrier protein + Carbon dioxide | cytosol | 2.3.1.41 | K5K_RS0107900 and K5K_RS0107875 | -
9-methyl-3-oxo-decanoyl-ACPNADP+ oxidoreductase | 9-methyl-3-oxo-decanoyl-ACP + proton + Nicotinamide adenine dinucleotide phosphate - reduced ⇌ 9-methyl-3-hydroxy-decanoyl-ACP + Nicotinamide adenine dinucleotide phosphate | cytosol | 1.1.1.100 | K5K_RS0107880 | -
9-methyl-3-hydroxy-decanoyl-ACP hydro-lyase | 9-methyl-3-hydroxy-decanoyl-ACP → 9-methyl-trans-dec-2-enoyl-ACP + Water | cytosol | 4.2.1.59 | - | -
9-methyl-trans-dec-2-enoyl-ACPNAD+ oxidoreductase (A-specific) | 9-methyl-trans-dec-2-enoyl-ACP + proton + Nicotinamide adenine dinucleotide - reduced → 9-methyl-decanoyl-ACP + Nicotinamide adenine dinucleotide | cytosol | 1.3.1.9 | - | -
9-methyl-decanoyl-ACPmalonyl-[acyl-carrier-protein] C-acyltransferase (decarboxylating) | 9-methyl-decanoyl-ACP + proton + Malonyl-[acyl-carrier protein] → 11-methyl-3-oxo-dodecanoyl-ACP + acyl carrier protein + Carbon dioxide | cytosol | 2.3.1.41 | K5K_RS0107900 and K5K_RS0107875 | -
11-methyl-3-oxo-dodecanoyl-ACPNADP+ oxidoreductase | 11-methyl-3-oxo-dodecanoyl-ACP + proton + Nicotinamide adenine dinucleotide phosphate - reduced ⇌ 11-methyl-3-hydroxy-dodecanoyl-ACP + Nicotinamide adenine dinucleotide phosphate | cytosol | 1.1.1.100 | K5K_RS0107880 | -
11-methyl-3-hydroxy-dodecanoyl-ACP hydro-lyase | 11-methyl-3-hydroxy-dodecanoyl-ACP → 11-methyl-trans-dodec-2-enoyl-ACP + Water | cytosol | 4.2.1.59 | - | -
11-methyl-trans-dodec-2-enoyl-ACPNAD+ oxidoreductase (A-specific) | 11-methyl-trans-dodec-2-enoyl-ACP + proton + Nicotinamide adenine dinucleotide - reduced → 11-methyl-dodecanoyl-ACP + Nicotinamide adenine dinucleotide | cytosol | 1.3.1.9 | - | -
11-methyl-dodecanoyl-ACPmalonyl-[acyl-carrier-protein] C-acyltransferase (decarboxylating) | 11-methyl-dodecanoyl-ACP + proton + Malonyl-[acyl-carrier protein] → 13-methyl-3-oxo-tetra-decanoyl-ACP + acyl carrier protein + Carbon dioxide | cytosol | 2.3.1.41 | K5K_RS0107900 and K5K_RS0107875 | -
13-methyl-3-oxo-tetra-decanoyl-ACPNADP+ oxidoreductase | 13-methyl-3-oxo-tetra-decanoyl-ACP + proton + Nicotinamide adenine dinucleotide phosphate - reduced ⇌ 13-methyl-3-hydroxy-tetra-decanoyl-ACP + Nicotinamide adenine dinucleotide phosphate | cytosol | 1.1.1.100 | K5K_RS0107880 | -
13-methyl-3-hydroxy-tetra-decanoyl-ACP hydro-lyase | 13-methyl-3-hydroxy-tetra-decanoyl-ACP → 13-methyl-trans-tetra-dec-2-enoyl-ACP + Water | cytosol | 4.2.1.59 | - | -
13-methyl-trans-tetra-dec-2-enoyl-ACPNAD+ oxidoreductase (A-specific) | 13-methyl-trans-tetra-dec-2-enoyl-ACP + proton + Nicotinamide adenine dinucleotide - reduced → 13-methyl-tetra-decanoyl-ACP + Nicotinamide adenine dinucleotide | cytosol | 1.3.1.9 | - | -
13-methyl-tetra-decanoyl-ACPmalonyl-[acyl-carrier-protein] C-acyltransferase (decarboxylating) | 13-methyl-tetra-decanoyl-ACP + proton + Malonyl-[acyl-carrier protein] → 15-methyl-3-oxo-hexa-decanoyl-ACP + acyl carrier protein + Carbon dioxide | cytosol | 2.3.1.41 | K5K_RS0107875 and K5K_RS0107900 | -
15-methyl-3-oxo-hexa-decanoyl-ACPNADP+ oxidoreductase | 15-methyl-3-oxo-hexa-decanoyl-ACP + proton + Nicotinamide adenine dinucleotide phosphate - reduced ⇌ 15-methyl-3-hydroxy-hexa-decanoyl-ACP + Nicotinamide adenine dinucleotide phosphate | cytosol | 1.1.1.100 | K5K_RS0107880 | -
15-methyl-3-hydroxy-hexa-decanoyl-ACP hydro-lyase | 15-methyl-3-hydroxy-hexa-decanoyl-ACP → 15-methyl-trans-hexa-dec-2-enoyl-ACP + Water | cytosol | 4.2.1.59 | - | -
15-methyl-trans-hexa-dec-2-enoyl-ACPNAD+ oxidoreductase (A-specific) | 15-methyl-trans-hexa-dec-2-enoyl-ACP + proton + Nicotinamide adenine dinucleotide - reduced → 15-methyl-hexa-decanoyl-ACP + Nicotinamide adenine dinucleotide | cytosol | 1.3.1.9 | - | -
4-methyl-3-oxo-hexanoyl-ACPmalonyl-[acyl-carrier-protein] C-acyltransferase (decarboxylating) | 2-methylbutanoyl-ACP,2-methylbutyryl-ACP + proton + Malonyl-[acyl-carrier protein] → 4-methyl-3-oxo-hexanoyl-ACP + acyl carrier protein + Carbon dioxide | cytosol | 2.3.1.41 | K5K_RS0107875 and K5K_RS0107900 | -
4-methyl-3-oxo-hexanoyl-ACPNADP+ oxidoreductase | 4-methyl-3-oxo-hexanoyl-ACP + proton + Nicotinamide adenine dinucleotide phosphate - reduced ⇌ 4-methyl-3-hydroxy-hexanoyl-ACP + Nicotinamide adenine dinucleotide phosphate | cytosol | 1.1.1.100 | K5K_RS0107880 | -
4-methyl-3-hydroxy-hexanoyl-ACP hydro-lyase | 4-methyl-3-hydroxy-hexanoyl-ACP → 4-methyl-trans-hex-2-enoyl-ACP + Water | cytosol | 4.2.1.59 | - | -
4-methyl-trans-hex-2-enoyl-ACPNAD+ oxidoreductase (A-specific) | 4-methyl-trans-hex-2-enoyl-ACP + proton + Nicotinamide adenine dinucleotide - reduced → 4-methyl-hexanoyl-ACP + Nicotinamide adenine dinucleotide | cytosol | 1.3.1.9 | - | -
4-methyl-hexanoyl-ACPmalonyl-[acyl-carrier-protein] C-acyltransferase (decarboxylating) | 4-methyl-hexanoyl-ACP + proton + Malonyl-[acyl-carrier protein] → 6-methyl-3-oxo-octanoyl-ACP + acyl carrier protein + Carbon dioxide | cytosol | 2.3.1.41 | K5K_RS0107875 and K5K_RS0107900 | -
6-methyl-3-oxo-octanoyl-ACPNADP+ oxidoreductase | 6-methyl-3-oxo-octanoyl-ACP + proton + Nicotinamide adenine dinucleotide phosphate - reduced ⇌ 6-methyl-3-hydroxy-octanoyl-ACP + Nicotinamide adenine dinucleotide phosphate | cytosol | 1.1.1.100 | K5K_RS0107880 | -
6-methyl-3-hydroxy-octanoyl-ACP hydro-lyase | 6-methyl-3-hydroxy-octanoyl-ACP → 6-methyl-trans-oct-2-enoyl-ACP + Water | cytosol | 4.2.1.59 | - | -
6-methyl-trans-oct-2-enoyl-ACPNAD+ oxidoreductase (A-specific) | 6-methyl-trans-oct-2-enoyl-ACP + proton + Nicotinamide adenine dinucleotide - reduced → 6-methyl-octanoyl-ACP + Nicotinamide adenine dinucleotide | cytosol | 1.3.1.9 | - | -
6-methyl-octanoyl-ACPmalonyl-[acyl-carrier-protein] C-acyltransferase (decarboxylating) | 6-methyl-octanoyl-ACP + proton + Malonyl-[acyl-carrier protein] → 8-methyl-3-oxo-decanoyl-ACP + acyl carrier protein + Carbon dioxide | cytosol | 2.3.1.41 | K5K_RS0107875 and K5K_RS0107900 | -
8-methyl-3-oxo-decanoyl-ACPNADP+ oxidoreductase | 8-methyl-3-oxo-decanoyl-ACP + proton + Nicotinamide adenine dinucleotide phosphate - reduced ⇌ 8-methyl-3-hydroxy-decanoyl-ACP + Nicotinamide adenine dinucleotide phosphate | cytosol | 1.1.1.100 | K5K_RS0107880 | -
8-methyl-3-hydroxy-decanoyl-ACP hydro-lyase | 8-methyl-3-hydroxy-decanoyl-ACP → 8-methyl-trans-dec-2-enoyl-ACP + Water | cytosol | 4.2.1.59 | - | -
8-methyl-trans-dec-2-enoyl-ACPNAD+ oxidoreductase (A-specific) | 8-methyl-trans-dec-2-enoyl-ACP + proton + Nicotinamide adenine dinucleotide - reduced → 8-methyl-decanoyl-ACP + Nicotinamide adenine dinucleotide | cytosol | 1.3.1.9 | - | -
8-methyl-decanoyl-ACPmalonyl-[acyl-carrier-protein] C-acyltransferase (decarboxylating) | 8-methyl-decanoyl-ACP + proton + Malonyl-[acyl-carrier protein] → 10-methyl-3-oxo-dodecanoyl-ACP + acyl carrier protein + Carbon dioxide | cytosol | 2.3.1.41 | K5K_RS0107875 and K5K_RS0107900 | -
10-methyl-3-oxo-dodecanoyl-ACPNADP+ oxidoreductase | 10-methyl-3-oxo-dodecanoyl-ACP + proton + Nicotinamide adenine dinucleotide phosphate - reduced ⇌ 10-methyl-3-hydroxy-dodecanoyl-ACP + Nicotinamide adenine dinucleotide phosphate | cytosol | 1.1.1.100 | K5K_RS0107880 | -
10-methyl-3-hydroxy-dodecanoyl-ACP hydro-lyase | 10-methyl-3-hydroxy-dodecanoyl-ACP → 10-methyl-trans-dodec-2-enoyl-ACP + Water | cytosol | 4.2.1.59 | - | -
10-methyl-trans-dodec-2-enoyl-ACPNAD+ oxidoreductase (A-specific) | 10-methyl-trans-dodec-2-enoyl-ACP + proton + Nicotinamide adenine dinucleotide - reduced → 10-methyl-dodecanoyl-ACP + Nicotinamide adenine dinucleotide | cytosol | 1.3.1.9 | - | -
10-methyl-dodecanoyl-ACPmalonyl-[acyl-carrier-protein] C-acyltransferase (decarboxylating) | 10-methyl-dodecanoyl-ACP + proton + Malonyl-[acyl-carrier protein] → 12-methyl-3-oxo-tetra-decanoyl-ACP + acyl carrier protein + Carbon dioxide | cytosol | 2.3.1.41 | K5K_RS0107875 and K5K_RS0107900 | -
12-methyl-3-oxo-tetra-decanoyl-ACPNADP+ oxidoreductase | 12-methyl-3-oxo-tetra-decanoyl-ACP + proton + Nicotinamide adenine dinucleotide phosphate - reduced ⇌ 12-methyl-3-hydroxy-tetra-decanoyl-ACP + Nicotinamide adenine dinucleotide phosphate | cytosol | 1.1.1.100 | K5K_RS0107880 | -
12-methyl-3-hydroxy-tetra-decanoyl-ACP hydro-lyase | 12-methyl-3-hydroxy-tetra-decanoyl-ACP → 12-methyl-trans-tetra-dec-2-enoyl-ACP + Water | cytosol | 4.2.1.59 | - | -
12-methyl-trans-tetra-dec-2-enoyl-ACPNAD+ oxidoreductase (A-specific) | 12-methyl-trans-tetra-dec-2-enoyl-ACP + proton + Nicotinamide adenine dinucleotide - reduced → 12-methyl-tetra-decanoyl-ACP + Nicotinamide adenine dinucleotide | cytosol | 1.3.1.9 | - | -
12-methyl-tetra-decanoyl-ACPmalonyl-[acyl-carrier-protein] C-acyltransferase (decarboxylating) | 12-methyl-tetra-decanoyl-ACP + proton + Malonyl-[acyl-carrier protein] → 14-methyl-3-oxo-hexa-decanoyl-ACP + acyl carrier protein + Carbon dioxide | cytosol | 2.3.1.41 | K5K_RS0107900 and K5K_RS0107875 | -
14-methyl-3-oxo-hexa-decanoyl-ACPNADP+ oxidoreductase | 14-methyl-3-oxo-hexa-decanoyl-ACP + proton + Nicotinamide adenine dinucleotide phosphate - reduced ⇌ 14-methyl-3-hydroxy-hexa-decanoyl-ACP + Nicotinamide adenine dinucleotide phosphate | cytosol | 1.1.1.100 | K5K_RS0107880 | -
14-methyl-3-hydroxy-hexa-decanoyl-ACP hydro-lyase | 14-methyl-3-hydroxy-hexa-decanoyl-ACP → 14-methyl-trans-hexa-dec-2-enoyl-ACP + Water | cytosol | 4.2.1.59 | - | -
14-methyl-trans-hexa-dec-2-enoyl-ACPNAD+ oxidoreductase (A-specific) | 14-methyl-trans-hexa-dec-2-enoyl-ACP + proton + Nicotinamide adenine dinucleotide - reduced → 14-methyl-hexa-decanoyl-ACP + Nicotinamide adenine dinucleotide | cytosol | 1.3.1.9 | - | -
4-methyl-pentanoyl-ACPmalonyl-[acyl-carrier-protein] C-acyltransferase (decarboxylating) | 4-methyl-pentanoyl-ACP + proton + Malonyl-[acyl-carrier protein] → 6-methyl-3-oxo-heptanoyl-ACP + acyl carrier protein + Carbon dioxide | cytosol | 2.3.1.41 | K5K_RS0107875 and K5K_RS0107900 | -
6-methyl-3-oxo-heptanoyl-ACPNADP+ oxidoreductase | 6-methyl-3-oxo-heptanoyl-ACP + proton + Nicotinamide adenine dinucleotide phosphate - reduced ⇌ 6-methyl-3-hydroxy-heptanoyl-ACP + Nicotinamide adenine dinucleotide phosphate | cytosol | 1.1.1.100 | K5K_RS0107880 | -
6-methyl-heptanoyl-ACPmalonyl-[acyl-carrier-protein] C-acyltransferase (decarboxylating) | 6-methyl-heptanoyl-ACP + proton + Malonyl-[acyl-carrier protein] → 8-methyl-3-oxo-nonanoyl-ACP + acyl carrier protein + Carbon dioxide | cytosol | 2.3.1.41 | K5K_RS0107875 and K5K_RS0107900 | -
8-methyl-3-oxo-nonanoyl-ACPNADP+ oxidoreductase | 8-methyl-3-oxo-nonanoyl-ACP + proton + Nicotinamide adenine dinucleotide phosphate - reduced ⇌ 8-methyl-3-hydroxy-nonanoyl-ACP + Nicotinamide adenine dinucleotide phosphate | cytosol | 1.1.1.100 | K5K_RS0107880 | -
8-methyl-nonanoyl-ACPmalonyl-[acyl-carrier-protein] C-acyltransferase (decarboxylating) | 8-methyl-nonanoyl-ACP + proton + Malonyl-[acyl-carrier protein] → 10-methyl-3-oxo-undecanoyl-ACP + acyl carrier protein + Carbon dioxide | cytosol | 2.3.1.41 | K5K_RS0107900 and K5K_RS0107875 | -
10-methyl-3-oxo-undecanoyl-ACPNADP+ oxidoreductase | 10-methyl-3-oxo-undecanoyl-ACP + proton + Nicotinamide adenine dinucleotide phosphate - reduced ⇌ 10-methyl-3-hydroxy-undecanoyl-ACP + Nicotinamide adenine dinucleotide phosphate | cytosol | 1.1.1.100 | K5K_RS0107880 | -
Fatty-Acid- Coenzyme A Ligase (Tetradecanoate) | ATP + Coenzyme A + tetradecanoate (n-C14:0) → AMP + Diphosphate + Tetradecanoyl-CoA (n-C14:0CoA) | cytosol | 6.2.1.3 | K5K_RS0106135 | -
C160 Fatty Acid Activation | ATP + Coenzyme A + Hexadecanoate (n-C16:0) → AMP + Palmitoyl-CoA (n-C16:0CoA) + Diphosphate | cytosol | 6.2.1.3 | K5K_RS0106135 | -
Fatty-Acid- Coenzyme A Ligase (Hexadecenoate) | ATP + Coenzyme A + Hexadecenoate (n-C16:1) ⇌ AMP + Hexadecenoyl-CoA (n-C16:1CoA) + Diphosphate | cytosol | - | K5K_RS0106135 | -
C180 Fatty Acid Activation | ATP + Coenzyme A + octadecanoate (n-C18:0) → AMP + Diphosphate + Stearoyl-CoA (n-C18:0CoA) | cytosol | 6.2.1.3 | K5K_RS0106135 | -
C181 Fatty Acid Activation | ATP + Coenzyme A + octadecenoate (n-C18:1) → AMP + Octadecenoyl-CoA (n-C18:1CoA) + Diphosphate | cytosol | 6.2.1.3 | K5K_RS0106135 | -
fatty-acid--CoA ligase (ANTEISO15) | ATP + Coenzyme A + Fatty acid (Anteiso-C15:0) ⇌ fa4coa,Anteiso-C15:0 CoA Anteisopentadecanoyl-CoA + AMP + Diphosphate | cytosol | 6.2.1.3 | K5K_RS0106135 | -
fatty-acid--CoA ligase (ANTEISO17) | ATP + Coenzyme A + Fatty acid (Anteiso-C17:0) ⇌ fa12coa,Anteiso-C17:0 CoA Anteisoheptadecanoyl-CoA + AMP + Diphosphate | cytosol | 6.2.1.3 | K5K_RS0106135 | -
fatty-acid--CoA ligase (ISO14) | ATP + Coenzyme A + Fatty acid (Iso-C14:0) ⇌ AMP + fa1coa,Iso-C14:0 CoA Isotetradecanoyl-CoA + Diphosphate | cytosol | 6.2.1.3 | K5K_RS0106135 | -
fatty-acid--CoA ligase (ISO15) | ATP + Coenzyme A + Fatty acid (Iso-C15:0) ⇌ AMP + fa3coa,Iso-C15:0 CoA Isopentadecanoyl-CoA + Diphosphate | cytosol | 6.2.1.3 | K5K_RS0106135 | -
fatty-acid--CoA ligase (ISO16) | ATP + Coenzyme A + Fatty acid (iso-C16:0) ⇌ AMP + fa6coa,Iso-C16:0 CoA Isohexadecanoyl-CoA + Diphosphate | cytosol | 6.2.1.3 | K5K_RS0106135 | -
fatty-acid--CoA ligase (ISO17) | ATP + Coenzyme A + Fatty acid (Iso-C17:0) ⇌ AMP + fa11coa, Iso-C17:0 CoA Isoheptadecanoyl-CoA + Diphosphate | cytosol | 6.2.1.3 | K5K_RS0106135 | -
beta-ketoacyl-ACP synthase | Acetyl-ACP + proton + Malonyl-[acyl-carrier protein] → acyl carrier protein + Acetoacetyl-ACP + Carbon dioxide | cytosol | 2.3.1.41 | K5K_RS0107875 and K5K_RS0107900 | -
3-oxoacyl-[acyl-carrier-protein] reductase (n-C4:0) | Acetoacetyl-ACP + proton + Nicotinamide adenine dinucleotide phosphate - reduced ⇌ (3R)-3-Hydroxyacyl-[acyl-carrier protein] + Nicotinamide adenine dinucleotide phosphate | cytosol | 1.1.1.100 | K5K_RS0107880 | -
3-hydroxyacyl-[acyl-carrier-protein] dehydratase (n-C4:0) | (3R)-3-Hydroxyacyl-[acyl-carrier protein] → But-2-enoyl-[acyl-carrier protein] + Water | cytosol | 4.2.1.59 | - | -
enoyl-[acyl-carrier-protein] reductase (NADH) (n-C4:0) | But-2-enoyl-[acyl-carrier protein] + proton + Nicotinamide adenine dinucleotide - reduced → Butyryl-ACP (n-C4:0ACP) + Nicotinamide adenine dinucleotide | cytosol | 1.3.1.9 | - | -
3-oxoacyl-[acyl-carrier-protein] synthase (n-C6:0) | Butyryl-ACP (n-C4:0ACP) + proton + Malonyl-[acyl-carrier protein] → 3-Oxohexanoyl-[acyl-carrier protein] + acyl carrier protein + Carbon dioxide | cytosol | 2.3.1.41 | K5K_RS0107875 and K5K_RS0107900 | -
3-oxoacyl-[acyl-carrier-protein] reductase (n-C6:0) | 3-Oxohexanoyl-[acyl-carrier protein] + proton + Nicotinamide adenine dinucleotide phosphate - reduced ⇌ (R)-3-Hydroxyhexanoyl-[acyl-carrier protein] + Nicotinamide adenine dinucleotide phosphate | cytosol | 1.1.1.100 | K5K_RS0107880 | -
3-hydroxyacyl-[acyl-carrier-protein] dehydratase (n-C6:0) | (R)-3-Hydroxyhexanoyl-[acyl-carrier protein] → Water + trans-Hex-2-enoyl-[acyl-carrier protein] | cytosol | 4.2.1.59 | - | -
enoyl-[acyl-carrier-protein] reductase (NADH) (n-C6:0) | proton + Nicotinamide adenine dinucleotide - reduced + trans-Hex-2-enoyl-[acyl-carrier protein] → Hexanoyl-ACP (n-C6:0ACP) + Nicotinamide adenine dinucleotide | cytosol | 1.3.1.9 | - | -
3-oxoacyl-[acyl-carrier-protein] synthase (n-C8:0) | proton + Hexanoyl-ACP (n-C6:0ACP) + Malonyl-[acyl-carrier protein] → 3-Oxooctanoyl-[acyl-carrier protein] + acyl carrier protein + Carbon dioxide | cytosol | 2.3.1.41 | K5K_RS0107875 and K5K_RS0107900 | -
3-oxoacyl-[acyl-carrier-protein] reductase (n-C8:0) | 3-Oxooctanoyl-[acyl-carrier protein] + proton + Nicotinamide adenine dinucleotide phosphate - reduced ⇌ (R)-3-Hydroxyoctanoyl-[acyl-carrier protein] + Nicotinamide adenine dinucleotide phosphate | cytosol | 1.1.1.100 | K5K_RS0107880 | -
3-hydroxyacyl-[acyl-carrier-protein] dehydratase (n-C8:0) | (R)-3-Hydroxyoctanoyl-[acyl-carrier protein] → Water + trans-Oct-2-enoyl-[acyl-carrier protein] | cytosol | 4.2.1.59 | - | -
enoyl-[acyl-carrier-protein] reductase (NADH) (n-C8:0) | proton + Nicotinamide adenine dinucleotide - reduced + trans-Oct-2-enoyl-[acyl-carrier protein] → Nicotinamide adenine dinucleotide + Octanoyl-ACP (n-C8:0ACP) | cytosol | 1.3.1.9 | - | -
3-oxoacyl-[acyl-carrier-protein] synthase (n-C10:0) | proton + Malonyl-[acyl-carrier protein] + Octanoyl-ACP (n-C8:0ACP) → 3-Oxodecanoyl-[acyl-carrier protein] + acyl carrier protein + Carbon dioxide | cytosol | 2.3.1.41 | K5K_RS0107900 and K5K_RS0107875 | -
3-oxoacyl-[acyl-carrier-protein] reductase (n-C10:0) | 3-Oxodecanoyl-[acyl-carrier protein] + proton + Nicotinamide adenine dinucleotide phosphate - reduced ⇌ (R)-3-Hydroxydecanoyl-[acyl-carrier protein] + Nicotinamide adenine dinucleotide phosphate | cytosol | 1.1.1.100 | K5K_RS0107880 | -
3-hydroxyacyl-[acyl-carrier-protein] dehydratase (n-C10:0) | (R)-3-Hydroxydecanoyl-[acyl-carrier protein] → Water + trans-Dec-2-enoyl-[acyl-carrier protein] | cytosol | 4.2.1.59 | - | -
enoyl-[acyl-carrier-protein] reductase (NADH) (n-C10:0) | proton + Nicotinamide adenine dinucleotide - reduced + trans-Dec-2-enoyl-[acyl-carrier protein] → Decanoyl-ACP (n-C10:0ACP) + Nicotinamide adenine dinucleotide | cytosol | 1.3.1.9 | - | -
3-oxoacyl-[acyl-carrier-protein] synthase (n-C12:0) | Decanoyl-ACP (n-C10:0ACP) + proton + Malonyl-[acyl-carrier protein] → 3-Oxododecanoyl-[acyl-carrier protein] + acyl carrier protein + Carbon dioxide | cytosol | 2.3.1.41 | K5K_RS0107875 and K5K_RS0107900 | -
3-oxoacyl-[acyl-carrier-protein] reductase (n-C12:0) | 3-Oxododecanoyl-[acyl-carrier protein] + proton + Nicotinamide adenine dinucleotide phosphate - reduced ⇌ (R)-3-Hydroxydodecanoyl-[acyl-carrier protein] + Nicotinamide adenine dinucleotide phosphate | cytosol | 1.1.1.100 | K5K_RS0107880 | -
3-hydroxyacyl-[acyl-carrier-protein] dehydratase (n-C12:0) | (R)-3-Hydroxydodecanoyl-[acyl-carrier protein] → Water + trans-Dodec-2-enoyl-[acyl-carrier protein] | cytosol | 4.2.1.59 | - | -
enoyl-[acyl-carrier-protein] reductase (NADH) (n-C12:0) | proton + Nicotinamide adenine dinucleotide - reduced + trans-Dodec-2-enoyl-[acyl-carrier protein] → Dodecanoyl-ACP (n-C12:0ACP) + Nicotinamide adenine dinucleotide | cytosol | 1.3.1.9 | - | -
3-oxoacyl-[acyl-carrier-protein] synthase (n-C14:0) | Dodecanoyl-ACP (n-C12:0ACP) + proton + Malonyl-[acyl-carrier protein] → 3-Oxotetradecanoyl-[acyl-carrier protein] + acyl carrier protein + Carbon dioxide | cytosol | 2.3.1.41 | K5K_RS0107900 and K5K_RS0107875 | -
3-oxoacyl-[acyl-carrier-protein] reductase (n-C14:0) | 3-Oxotetradecanoyl-[acyl-carrier protein] + proton + Nicotinamide adenine dinucleotide phosphate - reduced ⇌ (R)-3-Hydroxytetradecanoyl-[acyl-carrier protein] + Nicotinamide adenine dinucleotide phosphate | cytosol | 1.1.1.100 | K5K_RS0107880 | -
3-hydroxyacyl-[acyl-carrier-protein] dehydratase (n-C14:0) | (R)-3-Hydroxytetradecanoyl-[acyl-carrier protein] → Water + trans-Tetradec-2-enoyl-[acyl-carrier protein] | cytosol | 4.2.1.59 | - | -
enoyl-[acyl-carrier-protein] reductase (NADH) (n-C14:0) | proton + Nicotinamide adenine dinucleotide - reduced + trans-Tetradec-2-enoyl-[acyl-carrier protein] → Myristoyl-ACP (n-C14:0ACP) + Nicotinamide adenine dinucleotide | cytosol | 1.3.1.9 | - | -
3-oxoacyl-[acyl-carrier-protein] synthase (n-C16:0) | proton + Malonyl-[acyl-carrier protein] + Myristoyl-ACP (n-C14:0ACP) → 3-Oxohexadecanoyl-[acyl-carrier protein] + acyl carrier protein + Carbon dioxide | cytosol | 2.3.1.41 | K5K_RS0107875 and K5K_RS0107900 | -
3-oxoacyl-[acyl-carrier-protein] reductase (n-C16:0) | 3-Oxohexadecanoyl-[acyl-carrier protein] + proton + Nicotinamide adenine dinucleotide phosphate - reduced ⇌ R-3-hydroxypalmitoyl-[acyl-carrier protein] + Nicotinamide adenine dinucleotide phosphate | cytosol | 1.1.1.100 | K5K_RS0107880 | -
3-hydroxyacyl-[acyl-carrier-protein] dehydratase (n-C16:0) | R-3-hydroxypalmitoyl-[acyl-carrier protein] → Water + trans-Hexadec-2-enoyl-[acyl-carrier protein] | cytosol | 4.2.1.59 | - | -
enoyl-[acyl-carrier-protein] reductase (NADH) (n-C16:0) | proton + Nicotinamide adenine dinucleotide - reduced + trans-Hexadec-2-enoyl-[acyl-carrier protein] → Nicotinamide adenine dinucleotide + Palmitoyl-ACP (n-C16:0ACP) | cytosol | 1.3.1.9 | - | -
3-oxoacyl-[acyl-carrier-protein] synthase (n-C18:0) | proton + Malonyl-[acyl-carrier protein] + Palmitoyl-ACP (n-C16:0ACP) → 3-Oxooctadecanoyl-[acyl-carrier protein] + acyl carrier protein + Carbon dioxide | cytosol | 2.3.1.41 | K5K_RS0107875 and K5K_RS0107900 | -
3-oxoacyl-[acyl-carrier-protein] reductase (n-C18:0) | 3-Oxooctadecanoyl-[acyl-carrier protein] + proton + Nicotinamide adenine dinucleotide phosphate - reduced ⇌ (R)-3-Hydroxyoctadecanoyl-[acyl-carrier protein] + Nicotinamide adenine dinucleotide phosphate | cytosol | 1.1.1.100 | K5K_RS0107880 | -
3-hydroxyacyl-[acyl-carrier-protein] dehydratase (n-C18:0) | (R)-3-Hydroxyoctadecanoyl-[acyl-carrier protein] → Water + trans-octadec-2-enoyl-[acyl-carrier protein] | cytosol | 4.2.1.59 | - | -
enoyl-[acyl-carrier-protein] reductase (NADH) (n-C18:0) | proton + Nicotinamide adenine dinucleotide - reduced + trans-octadec-2-enoyl-[acyl-carrier protein] → Nicotinamide adenine dinucleotide + Octadecanoyl-ACP (n-C18:0ACP) | cytosol | 1.3.1.9 | - | -
Palmitoyl Coenzyme A Hydrolase | docosanoylcoa + Water ⇌ Coenzyme A + Behenic acid + proton | cytosol | - | K5K_RS0100560 or WP_002263487.1 | -
Palmitoyl Coenzyme A Hydrolase | Water + tetracosanoyl-CoA (n-C24:0CoA) ⇌ Coenzyme A + proton + lignocerate | cytosol | 3.1.2.2 | WP_002263487.1 or K5K_RS0100560 | -
RE3237 | Water + nervonyl coenzyme A ⇌ Coenzyme A + proton + nervonate | cytosol | - | WP_002263487.1 or K5K_RS0100560 | -
RE3238 | 11-cis-eicosenoyl-CoA + Water ⇌ Eicosenoic acid + Coenzyme A + proton | cytosol | - | WP_002263487.1 or K5K_RS0100560 | -
RE3239 | cis-13-docosenoyl-CoA + Water ⇌ Coenzyme A + docosenoic acid (C22:1) + proton | cytosol | - | WP_002263487.1 or K5K_RS0100560 | -

Genes: K5K_RS0107880, K5K_RS0107900, K5K_RS0107875, K5K_RS0106135, K5K_RS0100560, WP_002263487.1